One subsystem of Homo sapiens (RyanYip-Kat/scCompass), a genome-scale metabolic model of Homo sapiens: 42 reactions and 18 genes.

1. Acetyl CoA C acetyltransferase  octanoyl CoA   peroxisomal, EC 2.3.1.16, 2.3.1.9
   3-Oxodecanoyl-CoA + CoA → Acetyl-CoA + Octanoyl-CoA (n-C8:0CoA)  (peroxisome/glyoxysome)
   Genes: ACAA1

2. Carnitine O acetyltransferase  reverse direction  peroxisomal, EC 2.3.1.7
   Acetyl-CoA + L-Carnitine ⇌ O Acetylcarnitine + CoA  (peroxisome/glyoxysome)
   Genes: CRAT

3. Acetyl CoA C acyltransferase  decanoyl CoA   peroxisomal, EC 2.3.1.9
   3-Oxododecanoyl-CoA + CoA → Acetyl-CoA + Decanoyl-CoA (n-C10:0CoA)  (peroxisome/glyoxysome)
   Genes: ACAA1

4. Acetyl CoA C acetyltransferase  dodecanoyl   peroxisomal, EC 2.3.1.16, 2.3.1.9
   3-Oxotetradecanoyl-CoA + CoA → Acetyl-CoA + Dodecanoyl-CoA (n-C12:0CoA)  (peroxisome/glyoxysome)
   Genes: ACAA1

5. Acetyl CoA acyltransferase  tetradecanoyl CoA   peroxisomal, EC 2.3.1.155, 2.3.1.16, 2.3.1.9
   3-Oxohexadecanoyl-CoA + CoA → Acetyl-CoA + Tetradecanoyl-CoA (n-C14:0CoA)  (peroxisome/glyoxysome)
   Genes: ACAA1

6. Acetyl CoA acyltransferase  hexadecanoyl CoA   peroxisomal
   3 Oxooctadecanoyl CoA + CoA → Acetyl-CoA + Palmitoyl-CoA (n-C16:0CoA)  (peroxisome/glyoxysome)
   Genes: ACAA1

7. Acyl CoA oxidase  hexadecanoyl CoA   peroxisomal
   O2 + Palmitoyl-CoA (n-C16:0CoA) → Hydrogen peroxide + Trans-Hexadec-2-enoyl-CoA  (peroxisome/glyoxysome)
   Genes: ACOX1 or ACOX1

8. Peroxisomal acyl CoA thioesterase, EC 3.1.2.2, 3.1.2.22
   H2O + Palmitoyl-CoA (n-C16:0CoA) → CoA + H+ + Hexadecanoate (n-C16:0)  (peroxisome/glyoxysome)
   Genes: ACOT8 or ACOT2 or ACOT8 or ACOT8

9. Acetyl CoA acyltransferase  tetracosanoyl CoA   peroxisomal
   3 Oxohexacosyl CoA + CoA → Acetyl-CoA + Tetracosanoyl CoA n C240CoA  (peroxisome/glyoxysome)
   Genes: ACAA1

10. Aldehyde dehydrogenase (pristanal, NAD)
   H2O + NAD+ + Pristanal c → 2 H+ + NADH + Prist c  (cytosol)
   Genes: ALDH3A2

11. DMNONCRNCPT2
   CoA + Dmnoncrn c → L-Carnitine + Dmnoncoa c  (mitochondria)

12. Carnitine O aceyltransferase  mitochondrial, EC 2.3.1.7
   O Acetylcarnitine + CoA ⇌ Acetyl-CoA + L-Carnitine  (mitochondria)
   Genes: CRAT

13. Acetyl Coa carboxylase  mitochondrial, EC 6.4.1.2
   Acetyl-CoA + ATP + Bicarbonate → ADP + H+ + Malonyl-CoA + Phosphate  (mitochondria)
   Genes: ACACB

14. Malonyl-CoA Decarboxylase, mitochondrial, EC 4.1.1.9
   H+ + Malonyl-CoA → Acetyl-CoA + CO2  (mitochondria)
   Genes: MLYCD

15. Malonyl CoA ACP transacylase  mitochondrial, EC 2.3.1.-, 2.3.1.0, 2.3.1.39
   Acyl carrier protein + Malonyl-CoA ⇌ CoA + Malonyl-[acyl-carrier protein]  (mitochondria)
   Genes: MCAT or MCAT

16. Carnitine dimethyl nonanoyl transferase, revsible, peroxisomal
   L-Carnitine + Dmnoncoa c ⇌ CoA + Dmnoncrn c  (peroxisome/glyoxysome)
   Genes: CROT or CRAT

17. Carnitine O-acetyltransferase, endolasmic reticulum, EC 2.3.1.7
   Acetyl-CoA + L-Carnitine ⇌ O Acetylcarnitine + CoA  (endoplasmic reticulum)
   Genes: CRAT

18. Dodecenoyl-Coenzyme A delta isomerase
   Trans-Dodec-2-enoyl-CoA ⇌ Dd3coa m  (mitochondria)
   Genes: ECI1

19. Fatty-acyl-ACP hydrolase, EC 3.1.2.21
   Dodecanoyl-ACP (n-C12:0ACP) + H2O ⇌ Acyl carrier protein + Dodecanoate (n-C12:0) + H+  (cytosol)
   Genes: OLAH

20. Acetyl-CoA ACP transacylase, EC 2.3.1.-, 2.3.1.179, 2.3.1.180
   Acyl carrier protein + Acetyl-CoA ⇌ Acetyl-ACP + CoA  (cytosol)
   Genes: FASN

21. Fatty-acyl-ACP hydrolase, EC 3.1.2.14
   H2O + Myristoyl-ACP (n-C14:0ACP) ⇌ Acyl carrier protein + H+ + Tetradecanoate (n-C14:0)  (cytosol)
   Genes: OLAH

22. Fatty-acyl-ACP hydrolase, EC 3.1.2.14
   H2O + Cis-tetradec-7-enoyl-[acyl-carrier protein] (n-C14:1) ⇌ Acyl carrier protein + H+ + Tetradecenoate (n-C14:1)  (cytosol)
   Genes: OLAH

23. Fatty-acyl-ACP hydrolase, EC 3.1.2.14
   H2O + Palmitoyl-ACP (n-C16:0ACP) ⇌ Acyl carrier protein + H+ + Hexadecanoate (n-C16:0)  (cytosol)
   Genes: OLAH

24. Fatty-acyl-ACP hydrolase, EC 3.1.2.14
   H2O + Cis-hexadec-9-enoyl-[acyl-carrier protein] (n-C16:1) ⇌ Acyl carrier protein + H+ + Hexadecenoate (n-C16:1)  (cytosol)
   Genes: OLAH

25. Fatty acyl ACP hydrolase, EC 3.1.2.14
   H2O + Octadecanoyl-ACP (n-C18:0ACP) ⇌ Acyl carrier protein + H+ + Octadecanoate (n-C18:0)  (cytosol)
   Genes: OLAH

26. Fatty acyl ACP hydrolase, EC 3.1.2.14
   H2O + Cis-octadec-11-enoyl-[acyl-carrier protein] (n-C18:1) ⇌ Acyl carrier protein + H+ + Octadecenoate (n-C18:1)  (cytosol)
   Genes: OLAH

27. Fatty-acyl-ACP hydrolase
   H2O + LnlcACP c ⇌ Acyl carrier protein + H+ + Lnlc c  (cytosol)

28. Fatty-acyl-ACP hydrolase
   H2O + LneldcACP c ⇌ Acyl carrier protein + H+ + Lneldc c  (cytosol)

29. Fatty acyl ACP hydrolase
   H2O + Octadecynoyl ACP n C182ACP ⇌ Acyl carrier protein + H+ + Octadecadienoate n C182  (cytosol)
   Genes: OLAH

30. Malonyl-CoA-ACP transacylase, EC 2.3.1.-, 2.3.1.0, 2.3.1.39
   Acyl carrier protein + Malonyl-CoA ⇌ CoA + Malonyl-[acyl-carrier protein]  (cytosol)
   Genes: FASN

31. Formyl coa hydrolase, EC 3.1.2.10
   Formcoa c + H2O → CoA + Formate + 5 H+  (cytosol)

32. Formate dehydrogenase, EC 1.2.1.2
   Formate + NAD+ → CO2 + NADH  (cytosol)
   Genes: ALDH1L1

33. 2-hydroxyphytanoyl-CoA lyase, EC 4.1.2
   4 H+ + Phyt2ohcoa x → Formcoa c + Pristanal c  (peroxisome/glyoxysome)
   Genes: HYAL6P

34. Lecithin-cholesterol acyltransferase
   Chsterol c + Pchol hs c → Lpchol hs c + Xolest2 hs c  (extracellular space)
   Genes: LCAT

35. Lipase, extracellular
   Dag hs c + H2O → Rtotal c + H+ + Mag hs c  (extracellular space)
   Genes: LIPC

36. Lipase, extracellular
   H2O + Mag hs c → Rtotal2 c + Glycerol + H+  (extracellular space)
   Genes: LIPC

37. Malonyl-CoA Decarboxylase peroxisomal, EC 4.1.1.9
   H+ + Malonyl-CoA → Acetyl-CoA + CO2  (peroxisome/glyoxysome)
   Genes: MLYCD

38. Peroxisomal acyl-CoA thioesterase
   H2O + Pristcoa c → CoA + H+ + Prist c  (peroxisome/glyoxysome)
   Genes: ACOT2

39. Peroxisomal acyl-CoA thioesterase
   H2O + Phytcoa c → CoA + H+ + Phyt c  (peroxisome/glyoxysome)
   Genes: ACOT2

40. Peroxisomal acyl-CoA thioesterase, EC 3.1.2.-
   Adrncoa c + H2O → Adrn c + CoA + H+  (peroxisome/glyoxysome)
   Genes: ACOT2

41. Acetyl-CoA carboxylase, EC 6.4.1.2
   Acetyl-CoA + ATP + Bicarbonate → ADP + H+ + Malonyl-CoA + Phosphate  (cytosol)
   Genes: (ACACA and ACACB) or (ACACA and ACACB) or ACACA or (ACACA and ACACB) or ACACA or ACACA or (ACACA and ACACB) or (ACACB and ACACA) or ACACA or ACACA

42. Malonyl-CoA Decarboxylase cytoplasmic, EC 4.1.1.9
   H+ + Malonyl-CoA → Acetyl-CoA + CO2  (cytosol)
   Genes: MLYCD

Genes: ACAA1, ACACA, ACACB, ACOX1, FASN, ALDH3A2, CROT, CRAT, ECI1, OLAH, ALDH1L1, HYAL6P, LCAT, LIPC, MLYCD, MCAT, ACOT8, ACOT2

Subsystem: Fatty Acid Metabolism